n-Phenylalkanoic acid degradation in Staphylococcus aureus subsp. aureus MRSA252
Subsystem of Staphylococcus_aureus_subsp._aureus_MRSA252_SEED_model (yw595/SEED), a genome-scale metabolic model of Staphylococcus aureus subsp. aureus MRSA252. It holds 8 reactions and 5 genes.

1. Hexanoyl-CoA:acetyl-CoA C-acyltransferase, EC 2.3.1.16
   Acetyl-CoA + Hexanoyl-CoA ⇌ CoA + 3-Oxooctanoyl-CoA  (cytosol)
   Genes: (peg.331) or (peg.211) or (peg.552)

2. Lauroyl-CoA:acetyl-CoA C-acyltransferase, EC 2.3.1.16
   Acetyl-CoA + Lauroyl-CoA ⇌ CoA + 3-Oxotetradecanoyl-CoA  (cytosol)
   Genes: (peg.331) or (peg.211) or (peg.552)

3. Palmitate:CoA ligase (AMP-forming), EC 6.2.1.3
   ATP + CoA + H+ + Palmitate → PPi + AMP + Palmitoyl-CoA  (cytosol)
   Genes: (peg.214) or (peg.551)

4. myristoyl-CoA:acetylCoA C-myristoyltransferase, EC 2.3.1.16
   Acetyl-CoA + Myristoyl-CoA ⇌ CoA + 3-Oxopalmitoyl-CoA  (cytosol)
   Genes: (peg.331) or (peg.211) or (peg.552)

5. Acetyl-CoA:acetyl-CoA C-acetyltransferase, EC 2.3.1.9
   Acetyl-CoA + Butyryl-CoA ⇌ CoA + 3-Oxohexanoyl-CoA  (cytosol)
   Genes: (peg.331) or (peg.211) or (peg.552)

6. Decanoyl-CoA:acetyl-CoA C-acyltransferase, EC 2.3.1.16
   Acetyl-CoA + Decanoyl-CoA ⇌ CoA + 3-Oxododecanoyl-CoA  (cytosol)
   Genes: (peg.331) or (peg.211) or (peg.552)

7. Acetyl-CoA:acetyl-CoA C-acetyltransferase, EC 2.3.1.9
   2 Acetyl-CoA ⇌ CoA + Acetoacetyl-CoA  (cytosol)
   Genes: (peg.331) or (peg.211) or (peg.552)

8. Octanoyl-CoA:acetyl-CoA C-acyltransferase, EC 2.3.1.16
   Acetyl-CoA + Octanoyl-CoA ⇌ CoA + 3-Oxodecanoyl-CoA  (cytosol)
   Genes: (peg.331) or (peg.211) or (peg.552)